One subsystem of th1_transposed_filled_constrained (YahyaFarooqi/AntiGEM), a genome-scale metabolic model of Bacillus subtilis subsp. subtilis str. 168: 17 reactions and 10 genes.
The model file names no subsystems; reactions are grouped by the subsystem or pathway that their identifiers have in BiGG, VMH, KEGG or MetaCyc, so a group may be only a fragment of its pathway.

- Acetyl-CoA + Butanoyl-CoA ⇌ 3-Oxohexanoyl-CoA + CoA in the cytosol. Acetyl-CoA C-acyltransferase (butanoyl-CoA) (r) (EC 2.3.1.9, 2.3.1.16), encoded by fadA.
- 3-Oxohexanoyl-CoA + H+ + NADH ⇌ (S)-3-Hydroxyhexanoyl-CoA + NAD+ in the cytosol. 3-hydroxyacyl-CoA dehydrogenase (3-oxohexanoyl-CoA) (EC 1.1.1.35, 1.1.1.211), encoded by fadN.
- (S)-3-Hydroxyhexanoyl-CoA ⇌ H2O + Trans-Hex-2-enoyl-CoA in the cytosol. 3-hydroxyacyl-CoA dehydratase (3-hydroxyhexanoyl-CoA) (EC 4.2.1.17, 4.2.1.74), encoded by fadB or ldeF.
- Acetyl-CoA + Hexanoyl-CoA (n-C6:0CoA) ⇌ 3-Oxooctanoyl-CoA + CoA in the cytosol. Acetyl-CoA C-acyltransferase (hexanoyl-CoA) (r) (EC 2.3.1.9), encoded by fadA.
- 3-Oxooctanoyl-CoA + H+ + NADH ⇌ (S)-3-Hydroxyoctanoyl-CoA + NAD+ in the cytosol. 3-hydroxyacyl-CoA dehydrogenase (3-oxooctanoyl-CoA) (EC 1.1.1.35, 1.1.1.211), encoded by fadN.
- (S)-3-Hydroxyoctanoyl-CoA ⇌ H2O + Trans-Oct-2-enoyl-CoA in the cytosol. 3-hydroxyacyl-CoA dehydratase (3-hydroxyoctanoyl-CoA) (EC 4.2.1.17, 4.2.1.74), encoded by ldeF or fadB.
- Acetyl-CoA + Octanoyl-CoA (n-C8:0CoA) ⇌ 3-Oxodecanoyl-CoA + CoA in the cytosol. Acetyl-CoA C-acyltransferase (octanoyl-CoA) (r) (EC 2.3.1.9, 2.3.1.16), encoded by fadA.
- 3-Oxodecanoyl-CoA + H+ + NADH ⇌ (S)-3-Hydroxydecanoyl-CoA + NAD+ in the cytosol. 3-hydroxyacyl-CoA dehydrogenase (3-oxodecanoyl-CoA) (EC 1.1.1.35, 1.1.1.211), encoded by fadN.
- (S)-3-Hydroxydecanoyl-CoA ⇌ Trans-Dec-2-enoyl-CoA + H2O in the cytosol. 3-hydroxyacyl-CoA dehydratase (3-hydroxydecanoyl-CoA) (EC 4.2.1.17, 4.2.1.74), encoded by ldeF or fadB.
- Acetyl-CoA + Tetradecanoyl-CoA (n-C14:0CoA) ⇌ 3-Oxohexadecanoyl-CoA + CoA in the cytosol. Acetyl-CoA C-acyltransferase (tetradecanoyl-CoA) (r) (EC 2.3.1.9, 2.3.1.16, 2.3.1.155), encoded by fadA.
- 3-Oxohexadecanoyl-CoA + H+ + NADH ⇌ (S)-3-Hydroxyhexadecanoyl-CoA + NAD+ in the cytosol. 3-hydroxyacyl-CoA dehydrogenase (3-oxohexadecanoyl-CoA) (EC 1.1.1.35, 1.1.1.211), encoded by fadN.
- (S)-3-Hydroxyhexadecanoyl-CoA ⇌ H2O + Trans-Hexadec-2-enoyl-CoA in the cytosol. 3-hydroxyacyl-CoA dehydratase (3-hydroxyhexadecanoyl-CoA) (EC 4.2.1.17, 4.2.1.74), encoded by ldeF or fadB.
- 2 Acetyl-CoA ⇌ Acetoacetyl-CoA + CoA in the cytosol. Acetyl-CoA C-acetyltransferase (EC 2.3.1.9), encoded by mmgA.
- Acetyl-CoA + ATP + Bicarbonate → ADP + H+ + Malonyl CoA + Phosphate in the cytosol. Acetyl-CoA carboxylase (EC 6.4.1.2), encoded by accA and accD and accB and accC and birA.
- 3-Oxododecanoyl-CoA + H+ + NADH ⇌ (S)-3-Hydroxydodecanoyl-CoA + NAD+ in the cytosol. 3-hydroxyacyl-CoA dehydrogenase (3-oxododecanoyl-CoA) (EC 1.1.1.35, 1.1.1.211), encoded by fadN.
- 3-Oxotetradecanoyl-CoA + H+ + NADH ⇌ (S)-3-Hydroxytetradecanoyl-CoA + NAD+ in the cytosol. 3-hydroxyacyl-CoA dehydrogenase (3-oxotetradecanoyl-CoA) (EC 1.1.1.35, 1.1.1.211), encoded by fadN.
- (S)-3-Hydroxytetradecanoyl-CoA ⇌ H2O + Trans-Tetradec-2-enoyl-CoA in the cytosol. 3-hydroxyacyl-CoA dehydratase (3-hydroxytetradecanoyl-CoA) (EC 4.2.1.17, 4.2.1.74), encoded by ldeF or fadB.

Subsystem: Membrane Lipid Metabolism